(S)-reticuline biosynthesis II in Diaphorobacter nitroreducens
Subsystem of Diaphorobacter-nitroreducens (paromita98/RECONSTRUCTION-OF-GENOME-SCALE-METABOLIC-MODEL), a genome-scale metabolic model of Diaphorobacter nitroreducens. It holds 5 reactions and 2 genes.

reaction | equation | compartment | EC | gene rule | PMID
L-tyrosine carboxy-lyase (tyramine-forming) | H+ + L-Tyrosine => CO2 + Tyramine | cytosol | 4.1.1.28, 4.1.1.25 | - | -
L-Tyrosine,tetrahydrobiopterin:oxygen oxidoreductase (3-hydroxylating) | O2 + L-Tyrosine + Tetrahydrobiopterin => H2O + Dihydrobiopterin + L-Dopa | cytosol | 1.14.16.2 | - | -
3,4-Dihydroxy-L-phenylalanine:2-oxoglutarate aminotransferase | 2-Oxoglutarate + L-Dopa <=> L-Glutamate + 3-(3,4-Dihydroxyphenyl)pyruvate | cytosol | 2.6.1.49 | NZ_CP016278_1_1242269_1243768 or NZ_CP016278_1_747386_745956 | -
3,4-Dihydroxy-L-phenylalanine carboxy-lyase | H+ + L-Dopa => CO2 + Dopamine | cytosol | 4.1.1.28, 4.1.1.25 | - | -
L-tyrosine,tetrahydrobiopterin:oxygen oxidoreductase(3-hydroxylating) | O2 + L-Tyrosine + Tetrahydrobiopterin => L-Dopa + 4a-Hydroxytetrahydrobiopterin | cytosol | 1.14.16.2 | - | -

Genes: NZ_CP016278_1_1242269_1243768, NZ_CP016278_1_747386_745956